DP (cumbof/muODE): glycerol-3-phosphate to cytochrome bo oxidase electron transfer
Organism: an organism or community that the file does not name
7 reactions and 2 genes.

reaction | equation | compartment | EC | gene rule | PMID
rxn05739_c0: glycerol-3-phosphate dehydrogenase (menaquinone 7) | Glycerol-3-phosphate + Menaquinone 7 => Glycerone-phosphate + mql7 | cytosol | 1.1.5.3 | DS996355_1_459 and DS996355_1_461 | -
rxn08556_c0: sn-glycerol 3-phosphate:ubiquinone-8 oxidoreductase | Glycerol-3-phosphate + Ubiquinone-8 => Glycerone-phosphate + Ubiquinol-8 | cytosol | 1.1.5.3 | DS996355_1_459 and DS996355_1_461 | -
rxn08557_c0: glycerol-3-phosphate dehydrogenase (menaquinone-8) | Glycerol-3-phosphate + Menaquinone 8 => Glycerone-phosphate + Menaquinol 8 | cytosol | 1.1.5.3 | DS996355_1_459 and DS996355_1_461 | -
rxn08558_c0: anaerobic glycerol-3-phosphate dehydrogenase | Glycerol-3-phosphate + 2-Demethylmenaquinone 8 => Glycerone-phosphate + 2-Demethylmenaquinol 8 | cytosol | 1.1.5.3 | DS996355_1_459 and DS996355_1_461 | -
rxn13709_c0: glycerol-3-phosphate dehydrogenase (methylmenaquinone 7) | Glycerol-3-phosphate + methylmenaquinone 7 => Glycerone-phosphate + methymenaquinol 7 | cytosol | 1.1.5.3 | DS996355_1_459 and DS996355_1_461 | -
rxn14017_c0: sn-glycerol 3-phosphate:ubiquinone oxidoreductase | Glycerol-3-phosphate + Q => Glycerone-phosphate + QH2 | cytosol | 1.1.5.3 | DS996355_1_459 and DS996355_1_461 | -
rxn14229_c0: sn-glycerol 3-phosphate:quinone oxidoreductase | Glycerol-3-phosphate + Chinone => Glycerone-phosphate + Quinol | cytosol | 1.1.5.3 | DS996355_1_459 and DS996355_1_461 | -

Genes: DS996355_1_459, DS996355_1_461